One subsystem of bin62.mdl (vicru93/Community-scale-metabolic-modelling-in-AD), a genome-scale metabolic model of an organism or community that the file does not name: 6 reactions and 2 genes.
The model file names no subsystems; reactions are grouped by the subsystem or pathway that their identifiers have in BiGG, VMH, KEGG or MetaCyc, so a group may be only a fragment of its pathway.

1. ATP:pyruvate,phosphate phosphotransferase, EC 2.7.9.1
   ATP + Phosphate + Pyruvate => PPi + AMP + Phosphoenolpyruvate + 2 H+  (cytosol)
   Genes: bin62.fa_assembly.RAST.CDS.635_mRNA and bin62.fa_assembly.RAST.CDS.635
   Rhea 10759; KEGG R00206; MetaNetX MNXR103107

2. lactate racemase, EC 5.1.2.1
   L-Lactate => D-Lactate  (cytosol)
   Rhea 10963; KEGG R01450; MetaNetX MNXR101281

3. (R)-Lactate:ferricytochrome-c 2-oxidoreductase, EC 1.1.2.4
   Pyruvate + 2 H+ + 2 Cytochrome c2+ => 2 Cytochrome c3+ + D-Lactate  (cytosol)
   Rhea 13524; KEGG R00197; MetaNetX MNXR138960

4. acetyl-CoA:glyoxylate C-acetyltransferase (thioester-hydrolysing, carboxymethyl-forming), EC 4.1.3.2, 2.3.3.9
   H2O + Acetyl-CoA + Glyoxalate => CoA + H+ + L-Malate  (cytosol)
   Rhea 18184, 18182; KEGG R00472; MetaNetX MNXR101347

5. (S)-Malate:(acceptor) oxidoreductase, EC 1.1.5.4
   L-Malate + FAD + H+ => Oxaloacetate + FADH2  (cytosol)
   Rhea 31294; KEGG R01257; MetaNetX MNXR97508

6. diphosphate:oxaloacetate carboxy-lyase (transphosphorylating;phosphoenolpyruvate-forming), EC 4.1.1.38
   PPi + Oxaloacetate => Phosphate + CO2 + Phosphoenolpyruvate  (cytosol)
   Rhea 22359; KEGG R00346; MetaNetX MNXR106483

Genes: bin62.fa_assembly.RAST.CDS.635_mRNA, bin62.fa_assembly.RAST.CDS.635

Subsystem: Pyruvate metabolism